One subsystem of Path2Models BMID000000141371, a genome-scale metabolic model of Nitrosococcus watsoni (strain C-113): 7 reactions and 14 genes.
The model assigns no subsystems; reactions are grouped by the KEGG pathway of their KEGG reaction, so a group may be only a fragment of its pathway. Arrows are two-way because the pipeline did not curate directions.

1. 5,10-Methylenetetrahydrofolate:glycine hydroxymethyltransferase, EC 2.1.2.1
   (6R)-5,10-methylenetetrahydrofolate + H2O + glycine ⇌ L-serine + (6S)-5,6,7,8-tetrahydrofolate  (intracellular)
   Genes: Nwat_1071 or Nwat_2590 or MetaCyc_GHXU_1095_MONOMER

2. alpha-Aminopropiononitrile aminohydrolase, EC 3.5.5.1
   H(+) + 2 H2O + alpha-aminopropionitrile ⇌ NH4(+) + alanine  (intracellular)
   Genes: Nwat_0461

3. gamma-Amino-gamma-cyanobutanoate aminohydrolase, EC 3.5.5.1
   2 H2O + gamma-Amino-gamma-cyanobutanoate ⇌ NH4(+) + glutamate(1-)  (intracellular)
   Genes: Nwat_0461

4. L-aspartate:ammonia ligase (AMP-forming), EC 6.3.1.1, 6.3.5.4
   H(+) + diphosphate(3-) + AMP + L-asparagine zwitterion ⇌ NH4(+) + ATP + L-aspartate(1-)  (intracellular)
   Genes: Nwat_0656 or Nwat_1762 or Nwat_1772 or Nwat_2332 or MetaCyc_GHXU_668_MONOMER or MetaCyc_GHXU_1797_MONOMER or MetaCyc_GHXU_1807_MONOMER or MetaCyc_GHXU_2379_MONOMER or MetaCyc_GHXU_2579_MONOMER

5. L-Asparagine amidohydrolase, EC 3.5.1.1, 3.5.1.38, 3.5.5.4
   NH4(+) + L-aspartate(1-) ⇌ L-asparagine zwitterion + H2O  (intracellular)
   Genes: Nwat_0656 or Nwat_1762 or Nwat_1772 or Nwat_2332

6. (5-Glutamyl)-peptide:amino-acid 5-glutamyltransferase, EC 2.3.2.2
   H2O + gamma-Glutamyl-beta-cyanoalanine ⇌ H(+) + 3-cyano-L-alaninate + L-glutamate  (intracellular)
   Genes: Nwat_2340

7. gamma-Glutamyl-beta-aminopropiononitrile amidohydrolase, EC 2.3.2.2
   H2O + gamma-glutamyl-beta-aminopropiononitrile ⇌ β-aminopropionitrile + L-glutamate  (intracellular)
   Genes: Nwat_2340

Genes: Nwat_1071, Nwat_2590, MetaCyc_GHXU_1095_MONOMER, Nwat_0461, Nwat_2340, Nwat_0656, Nwat_1762, Nwat_1772, Nwat_2332, MetaCyc_GHXU_668_MONOMER, MetaCyc_GHXU_1797_MONOMER, MetaCyc_GHXU_1807_MONOMER, MetaCyc_GHXU_2379_MONOMER, MetaCyc_GHXU_2579_MONOMER

Subsystem: Cyanoamino acid metabolism